A KEGG organism pathway
Organism: Zobellia galactanivorans (Prokaryotes > Bacteria > Bacteroidota > Zobellia) (part 1 of 2)
Projected from a reference pathway through KEGG orthologs, so not all of it need apply to this organism.

Reaction sequence 1
1) beta-D-Glucose 6-phosphate <=> D-Glucono-1,5-lactone 6-phosphate. beta-D-Glucose 6-phosphate + NADP+ <=> D-Glucono-1,5-lactone 6-phosphate + NADPH + H+ (R02736, EC 1.1.1.363, 1.1.1.49). Catalysed by glucose-6-phosphate 1-dehydrogenase: zwfA (ZOBELLIA_66). Alternatively: beta-D-Glucose 6-phosphate + NAD+ <=> D-Glucono-1,5-lactone 6-phosphate + NADH + H+ (R10907, EC 1.1.1.363). Catalysed by glucose-6-phosphate 1-dehydrogenase: zwfA.
2) D-Glucono-1,5-lactone 6-phosphate <=> 6-Phospho-D-gluconate. D-Glucono-1,5-lactone 6-phosphate + H2O <=> 6-Phospho-D-gluconate (R02035, EC 3.1.1.31). Catalysed by 6-phosphogluconolactonase: pglA (ZOBELLIA_65); 6-phosphogluconolactonase: ZOBELLIA_1036, ZOBELLIA_3593.
3) 6-Phospho-D-gluconate <=> D-Ribulose 5-phosphate. 6-Phospho-D-gluconate + NADP+ <=> D-Ribulose 5-phosphate + CO2 + NADPH + H+ (R01528, EC 1.1.1.44). Catalysed by 6-phosphogluconate dehydrogenase: gndA (ZOBELLIA_67). Alternatively: 6-Phospho-D-gluconate + NAD+ <=> D-Ribulose 5-phosphate + CO2 + NADH + H+ (R10221, EC 1.1.1.343). Catalysed by 6-phosphogluconate dehydrogenase: gndA.
4) D-Ribulose 5-phosphate <=> D-Xylulose 5-phosphate (R01529, EC 5.1.3.1). Catalysed by ribulose-phosphate 3-epimerase: rpeA (ZOBELLIA_773).
5) From the product of step 3: D-Ribulose 5-phosphate <=> D-Ribose 5-phosphate. D-Ribose 5-phosphate <=> D-Ribulose 5-phosphate (R01056, EC 5.3.1.6). Catalysed by ribose 5-phosphate isomerase A: rpiA (ZOBELLIA_625); ribose 5-phosphate isomerase B: rpiB (ZOBELLIA_1698).
6) D-Ribose 5-phosphate + D-Xylulose 5-phosphate <=> Sedoheptulose 7-phosphate + D-Glyceraldehyde 3-phosphate. Sedoheptulose 7-phosphate + D-Glyceraldehyde 3-phosphate <=> D-Ribose 5-phosphate + D-Xylulose 5-phosphate (R01641, EC 2.2.1.1). Catalysed by transketolase: tktB (ZOBELLIA_3018), tktA (ZOBELLIA_3019).
7) Sedoheptulose 7-phosphate + D-Glyceraldehyde 3-phosphate <=> D-Erythrose 4-phosphate + D-Fructose 6-phosphate (R08575, EC 2.2.1.2). Catalysed by transaldolase: talA1 (ZOBELLIA_171), talA2 (ZOBELLIA_4732).
8) D-Erythrose 4-phosphate + D-Xylulose 5-phosphate <=> D-Fructose 6-phosphate + D-Glyceraldehyde 3-phosphate. D-Fructose 6-phosphate + D-Glyceraldehyde 3-phosphate <=> D-Erythrose 4-phosphate + D-Xylulose 5-phosphate (R01067, EC 2.2.1.1). Catalysed by transketolase: tktB, tktA.
9) D-Fructose 6-phosphate <=> alpha-D-Glucose 6-phosphate. alpha-D-Glucose 6-phosphate <=> D-Fructose 6-phosphate (R13199, EC 5.3.1.9). Catalysed by glucose-6-phosphate isomerase: pgiA (ZOBELLIA_1438); glucose-6-phosphate isomerase, archaeal: ZOBELLIA_2678.
10) alpha-D-Glucose 6-phosphate <=> beta-D-Glucose 6-phosphate (R02739, EC 5.3.1.9). Catalysed by glucose-6-phosphate isomerase: pgiA; glucose-6-phosphate isomerase, archaeal: ZOBELLIA_2678.

Reaction sequence 2
1) D-Galacturonate <=> D-Tagaturonate (R01983, EC 5.3.1.12). Catalysed by glucuronate isomerase: uxaC (ZOBELLIA_1577).
2) D-Tagaturonate <=> D-Altronate. D-Altronate + NAD+ <=> D-Tagaturonate + NADH + H+ (R02555, EC 1.1.1.58). Catalysed by tagaturonate reductase: uxaB (ZOBELLIA_4682).
3) D-Altronate <=> 2-Dehydro-3-deoxy-D-gluconate. D-Altronate <=> 2-Dehydro-3-deoxy-D-gluconate + H2O (R01540, EC 4.2.1.7). Catalysed by altronate hydrolase: uxaA (ZOBELLIA_4681).
4) 2-Dehydro-3-deoxy-D-gluconate <=> 2-Dehydro-3-deoxy-6-phospho-D-gluconate. ATP + 2-Dehydro-3-deoxy-D-gluconate <=> ADP + 2-Dehydro-3-deoxy-6-phospho-D-gluconate (R01541, EC 2.7.1.45). Catalysed by 2-dehydro-3-deoxygluconokinase: kdgK1 (ZOBELLIA_2614), iolC (ZOBELLIA_2638), kdgK2 (ZOBELLIA_4703).
5) 2-Dehydro-3-deoxy-6-phospho-D-gluconate <=> Pyruvate + D-Glyceraldehyde 3-phosphate. 2-Dehydro-3-deoxy-6-phospho-D-gluconate <=> D-Glyceraldehyde 3-phosphate + Pyruvate (R05605, EC 4.1.2.14). Catalysed by 2-dehydro-3-deoxyphosphogluconate aldolase / (4S)-4-hydroxy-2-oxoglutarate aldolase: dgoA (ZOBELLIA_3153), eda (ZOBELLIA_4702).

Reaction sequence 3
1) D-Ribulose 5-phosphate + Formaldehyde <=> D-arabino-Hex-3-ulose 6-phosphate (R05338, EC 4.1.2.43). Catalysed by 3-hexulose-6-phosphate synthase: hxlA (ZOBELLIA_3942).
2) D-arabino-Hex-3-ulose 6-phosphate <=> D-Fructose 6-phosphate (R05339, EC 5.3.1.27). Catalysed by 6-phospho-3-hexuloisomerase: hxlB (ZOBELLIA_3941).
3) D-Fructose 6-phosphate <=> D-Fructose 1,6-bisphosphate. ATP + D-Fructose 6-phosphate <=> ADP + D-Fructose 1,6-bisphosphate (R00756, EC 2.7.1.11). Catalysed by 6-phosphofructokinase 1: pfkA (ZOBELLIA_3735); 6-phosphofructokinase 2: pfkB (ZOBELLIA_3866); ATP-dependent phosphofructokinase / diphosphate-dependent phosphofructokinase: pfp (ZOBELLIA_2613).
4) D-Fructose 1,6-bisphosphate <=> D-Glyceraldehyde 3-phosphate. D-Fructose 1,6-bisphosphate <=> Glycerone phosphate + D-Glyceraldehyde 3-phosphate (R01068, EC 4.1.2.13). Catalysed by fructose-bisphosphate aldolase, class II: fbaA (ZOBELLIA_764); fructose-bisphosphate aldolase, class I: fbaB (ZOBELLIA_3865).

Reaction sequence 4
1) Nitrate => Nitrite. Nitrite + Acceptor + H2O <=> Nitrate + Reduced acceptor (R00798, EC 1.7.99.-). Catalysed by nitrate reductase (cytochrome): napA (ZOBELLIA_3212); nitrate reductase (cytochrome), electron transfer subunit: napB (ZOBELLIA_3211). Alternatively: 2 Ferrocytochrome + Nitrate <=> 2 Ferricytochrome + Nitrite + H2O (R03071, EC 1.9.6.1). Catalysed by nitrate reductase (cytochrome): napA.
2) Nitrite <=> Ammonia. Ammonia + 3 NAD+ + 2 H2O <=> Nitrite + 3 NADH + 3 H+ (R00787, EC 1.7.1.15). Catalysed by nitrite reductase (NADH) large subunit: nirB (ZOBELLIA_1636); nitrite reductase (NADH) small subunit: nirD (ZOBELLIA_1637).

Reaction sequence 5
1) Phosphoenolpyruvate + CO2 <=> Oxaloacetate. Orthophosphate + Oxaloacetate <=> H2O + Phosphoenolpyruvate + CO2 (R00345, EC 4.1.1.31). Catalysed by phosphoenolpyruvate carboxylase: ppcA (ZOBELLIA_676).
2) Oxaloacetate <=> (S)-Malate. (S)-Malate + NAD+ <=> Oxaloacetate + NADH + H+ (R00342, EC 1.1.1.37). Catalysed by malate dehydrogenase: mdh (ZOBELLIA_2748).

Reaction sequence 6 (genes listed for only part of it)
1) CO2 + D-Ribulose 1,5-bisphosphate <=> 3-Phospho-D-glycerate. Reaction R00024. No gene is listed for this step.
2) 3-Phospho-D-glycerate <=> 3-Phospho-D-glyceroyl phosphate. ATP + 3-Phospho-D-glycerate <=> ADP + 3-Phospho-D-glyceroyl phosphate (R01512, EC 2.7.2.3). Catalysed by phosphoglycerate kinase: pgkA (ZOBELLIA_1724).
3) 3-Phospho-D-glyceroyl phosphate <=> D-Glyceraldehyde 3-phosphate. D-Glyceraldehyde 3-phosphate + Orthophosphate + NAD+ <=> 3-Phospho-D-glyceroyl phosphate + NADH + H+ (R01061, EC 1.2.1.12). Catalysed by glyceraldehyde 3-phosphate dehydrogenase (phosphorylating): gapA (ZOBELLIA_3736), gapB (ZOBELLIA_4637), gapC (ZOBELLIA_712), gapD (ZOBELLIA_9).
4) D-Glyceraldehyde 3-phosphate <=> Glycerone phosphate (R01015, EC 5.3.1.1). Catalysed by triosephosphate isomerase (TIM): tpiA (ZOBELLIA_2780).
5) D-Glyceraldehyde 3-phosphate + Glycerone phosphate <=> D-Fructose 1,6-bisphosphate. Reaction R01068 (fbaA, fbaB), as in step 4 of reaction sequence 3.
6) D-Fructose 1,6-bisphosphate <=> D-Fructose 6-phosphate. D-Fructose 1,6-bisphosphate + H2O <=> D-Fructose 6-phosphate + Orthophosphate (R00762, EC 3.1.3.11). Catalysed by fructose-1,6-bisphosphatase I: fbpA (ZOBELLIA_2116).
7) D-Fructose 6-phosphate + D-Glyceraldehyde 3-phosphate <=> D-Erythrose 4-phosphate + D-Xylulose 5-phosphate. Reaction R01067 (tktB, tktA), as in step 8 of reaction sequence 1.
8) D-Erythrose 4-phosphate + Glycerone phosphate <=> Sedoheptulose 1,7-bisphosphate. Sedoheptulose 1,7-bisphosphate <=> Glycerone phosphate + D-Erythrose 4-phosphate (R01829, EC 4.1.2.13). Catalysed by fructose-bisphosphate aldolase, class II: fbaA; fructose-bisphosphate aldolase, class I: fbaB.
9) From the product of step 7: D-Erythrose 4-phosphate + D-Fructose 6-phosphate <=> Sedoheptulose 7-phosphate + D-Glyceraldehyde 3-phosphate. Reaction R08575 (talA1, talA2), as in step 7 of reaction sequence 1.
10) From the product of step 8: Sedoheptulose 1,7-bisphosphate <=> Sedoheptulose 7-phosphate. Reaction R01845. No gene is listed for this step.
11) Sedoheptulose 7-phosphate + D-Glyceraldehyde 3-phosphate <=> D-Ribose 5-phosphate + D-Xylulose 5-phosphate. Reaction R01641 (tktB, tktA), as in step 6 of reaction sequence 1.
12) D-Ribose 5-phosphate <=> D-Ribulose 5-phosphate. Reaction R01056 (rpiA, rpiB), as in step 5 of reaction sequence 1.
13) From the product of step 11: D-Xylulose 5-phosphate <=> D-Ribulose 5-phosphate. Reaction R01529 (rpeA), as in step 4 of reaction sequence 1.
14) D-Ribulose 5-phosphate <=> D-Ribulose 1,5-bisphosphate. Reaction R01523. No gene is listed for this step.

Reaction sequence 7 (genes listed for only part of it)
1) Acetyl-CoA <=> Pyruvate. Reaction R01196 or R10866. No gene is listed for this step.
2) Pyruvate <=> Phosphoenolpyruvate. ATP + Pyruvate + H2O <=> AMP + Phosphoenolpyruvate + Orthophosphate (R00199, EC 2.7.9.2). Catalysed by pyruvate, water dikinase: ppsA (ZOBELLIA_3869).
3) Phosphoenolpyruvate <=> Oxaloacetate. Reaction R00345 (ppcA), as in step 1 of reaction sequence 5.
  Alternative to steps 2-3: Pyruvate <=> Oxaloacetate. ATP + Pyruvate + HCO3- <=> ADP + Orthophosphate + Oxaloacetate (R00344, EC 6.4.1.1). Catalysed by pyruvate carboxylase: pycA (ZOBELLIA_678).
4) Oxaloacetate <=> (S)-Malate. Reaction R00342 (mdh), as in step 2 of reaction sequence 5.
5) (S)-Malate <=> Fumarate. (S)-Malate <=> Fumarate + H2O (R01082, EC 4.2.1.2). Catalysed by fumarate hydratase, class II: fumC (ZOBELLIA_4039).
6) Fumarate <=> Succinate. Quinone + Succinate <=> Hydroquinone + Fumarate (R02164, EC 1.3.5.1). Catalysed by succinate dehydrogenase flavoprotein subunit: sdhA (ZOBELLIA_1822); succinate dehydrogenase iron-sulfur subunit: sdhB (ZOBELLIA_1823); succinate dehydrogenase cytochrome b subunit: sdhC (ZOBELLIA_1821).
7) Succinate <=> Succinyl-CoA. ATP + Succinate + CoA <=> ADP + Orthophosphate + Succinyl-CoA (R00405, EC 6.2.1.5). Catalysed by succinyl-CoA synthetase alpha subunit: sucD (ZOBELLIA_4522); succinyl-CoA synthetase beta subunit: sucC (ZOBELLIA_2866).
8) Succinyl-CoA <=> 2-Oxoglutarate. Reaction R01197. No gene is listed for this step.
9) 2-Oxoglutarate <=> Isocitrate. Isocitrate + NADP+ <=> 2-Oxoglutarate + CO2 + NADPH + H+ (R00267, EC 1.1.1.42). Catalysed by isocitrate dehydrogenase: icdA (ZOBELLIA_15).
10) Isocitrate <=> cis-Aconitate. Isocitrate <=> cis-Aconitate + H2O (R01900, EC 4.2.1.3). Catalysed by aconitate hydratase: acnA (ZOBELLIA_2969).
11) cis-Aconitate <=> Citrate. Citrate <=> cis-Aconitate + H2O (R01325, EC 4.2.1.3). Catalysed by aconitate hydratase: acnA.
12) Citrate <=> (3S)-Citryl-CoA. Reaction R01322. No gene is listed for this step.
13) (3S)-Citryl-CoA <=> Oxaloacetate + Acetyl-CoA. Reaction R00354. No gene is listed for this step.

Reaction sequence 8 (genes listed for only part of it)
1) Sulfate <=> Adenylyl sulfate. ATP + Sulfate <=> Diphosphate + Adenylyl sulfate (R00529, EC 2.7.7.4). Catalysed by sulfate adenylyltransferase subunit 1: cysN (ZOBELLIA_842); sulfate adenylyltransferase subunit 2: cysD (ZOBELLIA_843).
2) Adenylyl sulfate <=> 3'-Phosphoadenylyl sulfate. Reaction R00509. No gene is listed for this step.
3) 3'-Phosphoadenylyl sulfate <=> Sulfite. Thioredoxin + 3'-Phosphoadenylyl sulfate <=> Thioredoxin disulfide + Sulfite + Adenosine 3',5'-bisphosphate (R02021, EC 1.8.4.8). Catalysed by phosphoadenosine phosphosulfate reductase: cysH (ZOBELLIA_844).
4) Sulfite <=> Hydrogen sulfide. Hydrogen sulfide + 3 NADP+ + 3 H2O <=> Sulfite + 3 NADPH + 3 H+ (R00858, EC 1.8.1.2). Catalysed by sulfite reductase (NADPH) flavoprotein alpha-component: ZOBELLIA_3026, cysJ (ZOBELLIA_305); sulfite reductase (NADPH) hemoprotein beta-component: cysI (ZOBELLIA_304). Alternatively: Hydrogen sulfide + 6 Oxidized ferredoxin + 3 H2O <=> Sulfite + 6 Reduced ferredoxin + 6 H+ (R00859, EC 1.8.7.1). Catalysed by sulfite reductase (ferredoxin): sirA (ZOBELLIA_841).

Reaction sequence 9 (genes listed for only part of it)
1) Nitrate <=> Nitrite. Reaction R00798 (napA, napB), as in step 1 of reaction sequence 4.
  Alternative to step 1: Nitrate => Nitrite. Reaction R03071 (napA), as in step 1 of reaction sequence 4.
2) Nitrite <=> Nitric oxide. Reaction R00783 or R00785. No gene is listed for this step.
3) Nitric oxide <=> Nitrous oxide. 2 Nitric oxide + 2 Ferrocytochrome c + 2 H+ <=> Nitrous oxide + 2 Ferricytochrome c + H2O (R00294, EC 1.7.2.5). Catalysed by nitric oxide reductase subunit B: norBC (ZOBELLIA_4311).
4) Nitrous oxide <=> Nitrogen. Nitrogen + 2 Ferricytochrome c + H2O <=> Nitrous oxide + 2 Ferrocytochrome c + 2 H+ (R02804, EC 1.7.2.4). Catalysed by nitrous-oxide reductase: nosZ (ZOBELLIA_2236).

Further reactions
  Acetyl-CoA <=> Malonyl-CoA. ATP + Acetyl-CoA + HCO3- <=> ADP + Orthophosphate + Malonyl-CoA (R00742, EC 6.4.1.2). Catalysed by acetyl-CoA carboxylase, biotin carboxylase subunit: accC (ZOBELLIA_1606); acetyl-CoA carboxylase carboxyl transferase subunit alpha: accA (ZOBELLIA_3023); acetyl-CoA carboxylase carboxyl transferase subunit beta: accD (ZOBELLIA_765); acetyl-CoA carboxylase biotin carboxyl carrier protein: accB (ZOBELLIA_1607).
  3-Hydroxypropionyl-CoA <=> Propenoyl-CoA. 3-Hydroxypropionyl-CoA <=> Propenoyl-CoA + H2O (R03045, EC 4.2.1.116). Catalysed by 3-hydroxypropionyl-coenzyme A dehydratase: paaF (ZOBELLIA_1046).
  (S)-Methylmalonyl-CoA <=> (R)-Methylmalonyl-CoA. (R)-Methylmalonyl-CoA <=> (S)-Methylmalonyl-CoA (R02765, EC 5.1.99.1). Catalysed by methylmalonyl-CoA/ethylmalonyl-CoA epimerase: ZOBELLIA_1662.
  (R)-Methylmalonyl-CoA <=> Succinyl-CoA (R00833, EC 5.4.99.2). Catalysed by methylmalonyl-CoA mutase: mutA (ZOBELLIA_1125), mutB (ZOBELLIA_1126).
  (S)-3-Hydroxybutanoyl-CoA <=> Acetoacetyl-CoA. (S)-3-Hydroxybutanoyl-CoA + NAD+ <=> Acetoacetyl-CoA + NADH + H+ (R01975, EC 1.1.1.35). Catalysed by 3-hydroxyacyl-CoA dehydrogenase: fadN (ZOBELLIA_96).
  Acetoacetyl-CoA <=> Acetyl-CoA. 2 Acetyl-CoA <=> CoA + Acetoacetyl-CoA (R00238, EC 2.3.1.16, 2.3.1.9). Catalysed by acetyl-CoA C-acetyltransferase: thlA (ZOBELLIA_465); acetyl-CoA acyltransferase: fadA (ZOBELLIA_98).
  Catechol <=> 2-Hydroxymuconate semialdehyde. Catechol + Oxygen <=> 2-Hydroxymuconate semialdehyde (R00816, EC 1.13.11.2). Catalysed by catechol 2,3-dioxygenase: ZOBELLIA_4466.
  4-Methylcatechol <=> 2-Hydroxy-5-methyl-cis,cis-muconic semialdehyde. 4-Methylcatechol + Oxygen <=> 2-Hydroxy-5-methyl-cis,cis-muconic semialdehyde (R05295, EC 1.13.11.2). Catalysed by catechol 2,3-dioxygenase: ZOBELLIA_4466.
  (2S)-Ethylmalonyl-CoA <=> (2R)-Ethylmalonyl-CoA (R09979, EC 5.1.99.1). Catalysed by methylmalonyl-CoA/ethylmalonyl-CoA epimerase: ZOBELLIA_1662.
  Oxaloacetate + Acetyl-CoA <=> Citrate. Citrate + CoA <=> Acetyl-CoA + H2O + Oxaloacetate (R00351, EC 2.3.3.1). Catalysed by citrate synthase: gltA (ZOBELLIA_2540).
  Isocitrate <=> Oxalosuccinate. Isocitrate + NADP+ <=> Oxalosuccinate + NADPH + H+ (R01899, EC 1.1.1.42). Catalysed by isocitrate dehydrogenase: icdA.
  Oxalosuccinate <=> 2-Oxoglutarate. Oxalosuccinate <=> 2-Oxoglutarate + CO2 (R00268, EC 1.1.1.42). Catalysed by isocitrate dehydrogenase: icdA.
  2-Oxoglutarate <=> L-Glutamate. L-Glutamate + NADP+ + H2O <=> 2-Oxoglutarate + Ammonia + NADPH + H+ (R00248, EC 1.4.1.13, 1.4.1.3, 1.4.1.4). Catalysed by glutamate dehydrogenase (NAD(P)+): gdhA2 (ZOBELLIA_3591); glutamate dehydrogenase (NADP+): gdhA1 (ZOBELLIA_1453); glutamate synthase (NADPH) large chain: gltA (ZOBELLIA_909); glutamate synthase (NADPH) small chain: gltB (ZOBELLIA_910).
  5-Oxopentanoate <=> Glutarate. 5-Oxopentanoate + NAD+ + H2O <=> Glutarate + NADH + H+ (R02401, EC 1.2.1.20). Catalysed by succinate-semialdehyde dehydrogenase / glutarate-semialdehyde dehydrogenase: aldA (ZOBELLIA_3155), gabD (ZOBELLIA_4145).
  Glutaryl-CoA <=> Crotonoyl-CoA. Glutaryl-CoA + Electron-transferring flavoprotein <=> Crotonoyl-CoA + Reduced electron-transferring flavoprotein + CO2 (R02488, EC 1.3.8.6). Catalysed by glutaryl-CoA dehydrogenase: gcdH (ZOBELLIA_2173).
  L-2-Aminoadipate 6-semialdehyde <=> L-2-Aminoadipate (R13037). Catalysed by L-aminoadipate-semialdehyde dehydrogenase: pcdA (ZOBELLIA_1480).
  Glycine <=> L-Serine. 5,10-Methylenetetrahydrofolate + Glycine + H2O <=> Tetrahydrofolate + L-Serine (R00945, EC 2.1.2.1). Catalysed by glycine hydroxymethyltransferase: glyA (ZOBELLIA_4742).
  Hydroxypyruvate <=> D-Glycerate. D-Glycerate + NAD+ <=> Hydroxypyruvate + NADH + H+ (R01388, EC 1.1.1.26, 1.1.1.81). Catalysed by glyoxylate reductase: gyaR (ZOBELLIA_4169); glyoxylate/hydroxypyruvate reductase: ghrA (ZOBELLIA_4160).
  D-Glycerate <=> 2-Phospho-D-glycerate. D-Glycerate + ATP <=> 2-Phospho-D-glycerate + ADP (R08572, EC 2.7.1.165). Catalysed by glycerate 2-kinase: glxK (ZOBELLIA_2229).
  2-Phospho-D-glycerate <=> Phosphoenolpyruvate. 2-Phospho-D-glycerate <=> Phosphoenolpyruvate + H2O (R00658, EC 4.2.1.11). Catalysed by enolase 1/2/3: enoA (ZOBELLIA_2538).
  trans-Cinnamate <=> cis-3-(3-Carboxyethenyl)-3,5-cyclohexadiene-1,2-diol. trans-Cinnamate + Oxygen + NADH + H+ <=> cis-3-(3-Carboxyethenyl)-3,5-cyclohexadiene-1,2-diol + NAD+ (R06783, EC 1.14.12.19). Catalysed by 3-phenylpropionate/trans-cinnamate dioxygenase ferredoxin reductase component: ZOBELLIA_4675.
  Phenylacetic acid <=> Phenylacetyl-CoA. ATP + Phenylacetic acid + CoA <=> AMP + Diphosphate + Phenylacetyl-CoA (R02539, EC 6.2.1.30). Catalysed by phenylacetate-CoA ligase: paaK (ZOBELLIA_2050).
  Phenylacetyl-CoA <=> 2-(1,2-Epoxy-1,2-dihydrophenyl)acetyl-CoA. Phenylacetyl-CoA + Oxygen + NADPH + H+ <=> 2-(1,2-Epoxy-1,2-dihydrophenyl)acetyl-CoA + H2O + NADP+ (R09838, EC 1.14.13.149). Catalysed by ring-1,2-phenylacetyl-CoA epoxidase subunit PaaE: paaE (ZOBELLIA_1767).
  (3S)-3-Hydroxyadipyl-CoA <=> 3-Oxoadipyl-CoA. (3S)-3-Hydroxyadipyl-CoA + NAD+ <=> 3-Oxoadipyl-CoA + NADH + H+ (R06941, EC 1.1.1.157). Catalysed by 3-hydroxybutyryl-CoA dehydrogenase: hbdA (ZOBELLIA_4752).
  3-Oxoadipyl-CoA <=> Succinyl-CoA. Succinyl-CoA + Acetyl-CoA <=> CoA + 3-Oxoadipyl-CoA (R00829, EC 2.3.1.16). Catalysed by acetyl-CoA acyltransferase: fadA.
  Coenzyme M 7-mercaptoheptanoylthreonine-phosphate heterodisulfide <=> Coenzyme B + Coenzyme M. Coenzyme M 7-mercaptoheptanoylthreonine-phosphate heterodisulfide + Dihydromethanophenazine <=> Coenzyme B + Coenzyme M + Methanophenazine (R04540, EC 1.8.98.1). Catalysed by heterodisulfide reductase subunit D: ZOBELLIA_3743.
  Acetate <=> Acetyl-CoA. ATP + Acetate + CoA <=> AMP + Diphosphate + Acetyl-CoA (R00235, EC 6.2.1.1). Catalysed by acetyl-CoA synthetase: acs (ZOBELLIA_3716).
  10-Formyltetrahydrofolate <=> 5,10-Methenyltetrahydrofolate. 5,10-Methenyltetrahydrofolate + H2O <=> 10-Formyltetrahydrofolate + H+ (R01655, EC 3.5.4.9). Catalysed by methylenetetrahydrofolate dehydrogenase (NADP+) / methenyltetrahydrofolate cyclohydrolase: folD (ZOBELLIA_2570).
  5,10-Methenyltetrahydrofolate <=> 5,10-Methylenetetrahydrofolate. 5,10-Methylenetetrahydrofolate + NADP+ <=> 5,10-Methenyltetrahydrofolate + NADPH (R01220, EC 1.5.1.5). Catalysed by methylenetetrahydrofolate dehydrogenase (NADP+) / methenyltetrahydrofolate cyclohydrolase: folD.
  5,10-Methylenetetrahydrofolate <=> 5-Methyltetrahydrofolate. 5-Methyltetrahydrofolate + NAD+ <=> 5,10-Methylenetetrahydrofolate + NADH + H+ (R07168, EC 1.5.1.54). Catalysed by methylenetetrahydrofolate reductase (NADH): metF (ZOBELLIA_835).
  (2R)-3-Sulfolactate <=> 3-Sulfopyruvate. (2R)-3-Sulfolactate + NAD+ <=> 3-Sulfopyruvate + NADH + H+ (R07136, EC 1.1.1.37). Catalysed by malate dehydrogenase: mdh.
  D-Galactonate <=> 2-Dehydro-3-deoxy-D-galactonate. D-Galactonate <=> 2-Dehydro-3-deoxy-D-galactonate + H2O (R03033, EC 4.2.1.6). Catalysed by galactonate dehydratase: ZOBELLIA_319, dgoD (ZOBELLIA_4653), dgoD (ZOBELLIA_589).
  L-Aspartate <=> 4-Phospho-L-aspartate. ATP + L-Aspartate <=> ADP + 4-Phospho-L-aspartate (R00480, EC 2.7.2.4). Catalysed by aspartate kinase: lysC (ZOBELLIA_2119); bifunctional aspartokinase / homoserine dehydrogenase 1: thrA (ZOBELLIA_472), metX (ZOBELLIA_854).
  4-Phospho-L-aspartate <=> L-Aspartate 4-semialdehyde. L-Aspartate 4-semialdehyde + Orthophosphate + NADP+ <=> 4-Phospho-L-aspartate + NADPH + H+ (R02291, EC 1.2.1.11). Catalysed by aspartate-semialdehyde dehydrogenase: asdA (ZOBELLIA_1523).
  L-Ribulose 5-phosphate <=> D-Xylulose 5-phosphate (R05850, EC 5.1.3.4). Catalysed by L-ribulose-5-phosphate 4-epimerase: araD (ZOBELLIA_1999).
  Oxaloacetate <=> Phosphoenolpyruvate. ATP + Oxaloacetate <=> ADP + Phosphoenolpyruvate + CO2 (R00341, EC 4.1.1.49). Catalysed by phosphoenolpyruvate carboxykinase (ATP): pckA2 (ZOBELLIA_1311), pckA1 (ZOBELLIA_1976).
  (S)-Malate <=> Pyruvate + CO2. (S)-Malate + NADP+ <=> Pyruvate + CO2 + NADPH + H+ (R00216, EC 1.1.1.40). Catalysed by malate dehydrogenase (oxaloacetate-decarboxylating)(NADP+): maeB (ZOBELLIA_2375).
  Nitrate <=> Nitrite. Nitrite + H2O + 2 Oxidized ferredoxin <=> Nitrate + 2 Reduced ferredoxin (R00791, EC 1.7.7.2). Catalysed by ferredoxin-nitrate reductase: narB_nirB (ZOBELLIA_1625).
  Thiosulfate <=> Tetrathionate. 2 Thiosulfate + Decylubiquinone <=> Tetrathionate + Decylubiquinol (R07177, EC 1.8.5.2). Catalysed by thiosulfate dehydrogenase (quinone): doxDA (ZOBELLIA_3326).
  (Z)-But-2-ene-1,2,3-tricarboxylate <=> (2S,3R)-3-Hydroxybutane-1,2,3-tricarboxylate. (2S,3R)-3-Hydroxybutane-1,2,3-tricarboxylate <=> (Z)-But-2-ene-1,2,3-tricarboxylate + H2O (R04425, EC 4.2.1.99). Catalysed by aconitate hydratase A / 2-methylisocitrate dehydratase: acnA.
  Acetaldehyde <=> Acetate. Acetaldehyde + NAD+ + H2O <=> Acetate + NADH + H+ (R00710, EC 1.2.1.3). Catalysed by aldehyde dehydrogenase (NAD+): ZOBELLIA_4481.
  Acetaldehyde <=> Acetate. Acetaldehyde + NADP+ + H2O <=> Acetate + NADPH + H+ (R00711, EC 1.2.1.-). Catalysed by aldehyde dehydrogenase: ZOBELLIA_2757.
  Glycolaldehyde <=> Glycolate. Glycolaldehyde + NAD+ + H2O <=> Glycolate + NADH + H+ (R01333, EC 1.2.1.21). Catalysed by lactaldehyde dehydrogenase / glycolaldehyde dehydrogenase: aldA (ZOBELLIA_4659).
  Glycolate <=> Glyoxylate. Glycolate + NADP+ <=> Glyoxylate + NADPH + H+ (R00465, EC 1.1.1.79). Catalysed by glyoxylate/hydroxypyruvate reductase: ghrA.
  Glycolate <=> Glyoxylate. Glycolate + NAD+ <=> Glyoxylate + NADH + H+ (R00717, EC 1.1.1.26). Catalysed by glyoxylate reductase: gyaR.
  Fumarate + Acetoacetate <=> 4-Fumarylacetoacetate. Acetoacetate + Fumarate <=> 4-Fumarylacetoacetate + H2O (R01364, EC 3.7.1.2). Catalysed by fumarylacetoacetase: fahA (ZOBELLIA_4743).
  Pyruvate <=> Phosphoenolpyruvate. ATP + Pyruvate <=> ADP + Phosphoenolpyruvate (R00200, EC 2.7.1.40). Catalysed by pyruvate kinase: pykA (ZOBELLIA_1594).
  Pyruvate <=> Acetyl-CoA. Pyruvate + CoA + NAD+ <=> Acetyl-CoA + CO2 + NADH + H+ (R00209, EC 1.2.1.104). Catalysed by pyruvate dehydrogenase E1 component subunit alpha: pdhA (ZOBELLIA_888); pyruvate dehydrogenase E1 component subunit beta: pdhB (ZOBELLIA_865); dihydrolipoyl dehydrogenase: pdhD (ZOBELLIA_4607), bfmBC (ZOBELLIA_523); pyruvate dehydrogenase E2 component (dihydrolipoyllysine-residue acetyltransferase): pdhC (ZOBELLIA_887).
  Succinate semialdehyde <=> Succinate. Succinate semialdehyde + NAD+ + H2O <=> Succinate + NADH + H+ (R00713, EC 1.2.1.16). Catalysed by succinate-semialdehyde dehydrogenase / glutarate-semialdehyde dehydrogenase: aldA, gabD.
  Succinate semialdehyde <=> Succinate. Succinate semialdehyde + NADP+ + H2O <=> Succinate + NADPH + H+ (R00714, EC 1.2.1.16, 1.2.1.79). Catalysed by succinate-semialdehyde dehydrogenase / glutarate-semialdehyde dehydrogenase: aldA, gabD.

This pathway is Microbial metabolism in diverse environments - Zobellia galactanivorans.
KEGG pathway zga01120
Class: Pathway map
